AGORA2 Pseudomonas aeruginosa M18: genome-scale metabolic model of Pseudomonas aeruginosa M18 (version 2.01)
AGORA2 reconstructs the metabolism of human-associated microbes: drafts from KBase/ModelSEED refined with the DEMETER pipeline (Heinken et al. 2023, PMID 36658342).

The model has 2241 reactions, 2105 metabolites and 1617 genes. Metabolites by compartment: cytoplasm 1763, extracellular 171, periplasm 171.
Reactions are grouped by the subsystem they have in other AGORA2 strains.

Subsystems (reactions, genes):
- Transport, periplasmatic: 356, 0
- Glycerophospholipid metabolism: 194, 79
- Exchange/demand reaction: 186, 115
- Fatty acid synthesis: 144, 65
- Nucleotide interconversion: 75, 59
- Xenobiotics metabolism: 61, 69
- Valine, leucine, and isoleucine metabolism: 54, 104
- Arginine and proline metabolism: 50, 92
- Cell wall biosynthesis: 38, 44
- Vitamin B12 metabolism: 34, 33
- Fatty acid oxidation: 33, 48
- Folate metabolism: 30, 40
- Lipopolysaccharide biosynthesis: 30, 30
- Respiration: 30, 33
- Methionine and cysteine metabolism: 29, 54
- Pyruvate metabolism: 29, 66
- Glycolysis/gluconeogenesis: 29, 66
- Flavonoid, isoflavonoid, and polyphenol metabolism: 28, 32
- Glycine, serine, alanine, and threonine metabolism: 27, 65
- Lysine metabolism: 26, 34
- Citric acid cycle: 24, 30
- Tyrosine metabolism: 23, 52
- Ubiquinone and other terpenoid-quinone biosynthesis: 22, 12
- Phenylalanine metabolism: 22, 37
- NAD metabolism: 22, 32
- Histidine metabolism: 21, 45
- Miscellaneous: 20, 53
- Biotin metabolism: 20, 15
- Tryptophan metabolism: 20, 58
- Peptide metabolism: 20, 9
- Pentose phosphate pathway: 20, 23
- Fructose and mannose metabolism: 20, 35
- Pyrimidine catabolism: 19, 19
- Glyoxylate and dicarboxylate metabolism: 18, 49
- Propanoate metabolism: 17, 43
- Purine catabolism: 17, 33
- Terpenoid backbone biosynthesis: 17, 14
- Vitamin B6 metabolism: 16, 28
- Glutamate metabolism: 15, 18
- Sulfur metabolism: 15, 40
- Vitamin B2 metabolism: 15, 23
- Benzoate degradation: 14, 22
- Butanoate metabolism: 14, 27
- Nitrogen metabolism: 14, 10
- CoA synthesis: 13, 13
- Thiamine metabolism: 13, 20
- Starch and sucrose metabolism: 13, 14
- Glutathione metabolism: 12, 28
- Purine synthesis: 12, 16
- Aminosugar metabolism: 12, 15
- Beta-alanine metabolism: 11, 34
- Pentose and glucuronate interconversions: 11, 16
- Alanine and aspartate metabolism: 11, 30
- Aminobenzoate degradation: 10, 18
- Urea cycle: 9, 18
- Reactions with no subsystem: 9, 7
- Pyrimidine synthesis: 9, 23
- Heme synthesis: 9, 12
- Inositol phosphate metabolism: 9, 14
- Vitamin A metabolism: 7, 16
- Drug metabolism: 6, 2
- Sphingolipid metabolism: 6, 3
- Others: 6, 12
- Nucleotide salvage pathway: 5, 9
- N-glycan degradation: 5, 4
- O-glycan degradation: 5, 2
- Selenoamino acid metabolism: 5, 10
- Unassigned: 5, 10
- Steroid metabolism: 4, 15
- Transport, extracellular: 4, 2
- Atrazine degradation: 4, 6
- Phenylpropanoid biosynthesis: 4, 2
- Tetrahydrobiopterin metabolism: 4, 6
- Cholesterol metabolism: 4, 4
- Methane metabolism: 4, 5
- Nucleotide sugar metabolism: 3, 8
- Galactose metabolism: 3, 6
- Squalene and cholesterol synthesis: 3, 5
- Bile acid metabolism: 3, 11
- Fatty acid biosynthesis: 3, 11
- Porphyrin and chlorophyll metabolism: 3, 2
- ROS detoxification: 3, 16
- Biosynthesis of 12-, 14- and 16-membered macrolides: 2, 1
- Ascorbate and aldarate metabolism: 2, 5
- Zeatin biosynthesis: 2, 2
- Fluorobenzoate degradation: 2, 2
- Toluene degradation: 2, 12
- Carbon fixation pathways in prokaryotes: 2, 25
- Polyketide sugar unit biosynthesis: 2, 1
- Nicotine degradation: 2, 2
- Diterpenoid biosynthesis: 2, 1
- tRNA Charging: 2, 3
- Geraniol degradation: 2, 14
- Xylene degradation: 2, 1
- Taurine and hypotaurine metabolism: 2, 3
- Histone phosphorylation: 2, 4
- Limonene and pinene degradation: 2, 3
- Primary amine metabolism: 2, 6
- Bile acid synthesis: 2, 12
- Plant polysaccharide degradation: 1, 1
- Phosphonate and phosphinate metabolism: 1, 1
- C5-branched dibasic acid metabolism: 1, 3
- Caffeine metabolism: 1, 1
- Vitamin C metabolism: 1, 1
- Arachidonic acid metabolism: 1, 4
- Biosynthesis of siderophore group nonribosomal peptides: 1, 3
- Naphthalene degradation: 1, 1
- D-Arginine and D-ornithine metabolism: 1, 3
- Oxalate metabolism: 1, 1
- Cyanoamino acid metabolism: 1, 5
- Aminophosphonate metabolism: 1, 2
- CoA catabolism: 1, 2
- Oxidative phosphorylation: 1, 2
- Lipoate metabolism: 1, 1
- Carbon fixation in photosynthetic organisms: 1, 1
- Transport: 1, 0